Phosphonate and phosphinate metabolism - Pseudomonas sp. Os17
KEGG pathway psos00440
Organism: Pseudomonas sp. Os17 (Prokaryotes > Bacteria > other Gammaproteobacteria > Pseudomonas)
The steps and any description are KEGG's general ones. This genome's genes are matched to them by orthology.
Class: Metabolism > Metabolism of other amino acids

Natural products containing carbon-phosphorous bonds, so-called C-P compounds, are derivatives of phosphonate and phosphinate with substitution of alkyl group for hydrogen of phosphorus-hydrogen bonds. C-P compounds have been found in many organisms, but only protists and bacteria, mostly Actinobacteria, have biosynthetic capacity. A common reaction in the biosynthetic pathway is C-P bond forming reaction from phosphoenolpyruvate (PEP) to phosphonopyruvate (PnPy) catalyzed by PEP phosphomutase. 2-Aminoethylphosphonate (AEP) is the most abundant C-P compound in the natural world. AEP derivatives include phosphonoprotein, phosphonoglycan, and phosphonolipid. Other known C-P compounds are bioactive substances used in medicine (antibiotics) and agriculture (herbicide) such as fosfomycin, FR-33289, rhizocticin, and bialaphos.

Reactions:
* Phosphoenolpyruvate <=> 3-Phosphonopyruvate (R00661, EC 5.4.2.9). Catalysed by phosphoenolpyruvate phosphomutase: aepX (POS17_2086).
* Phosphonoacetaldehyde => Acetaldehyde. Phosphonoacetaldehyde + H2O <=> Acetaldehyde + Orthophosphate (R00747, EC 3.11.1.1). Catalysed by phosphonoacetaldehyde hydrolase: POS17_4075.
* 2-Aminoethylphosphonate => Phosphonoacetaldehyde. 2-Aminoethylphosphonate + Pyruvate <=> Phosphonoacetaldehyde + L-Alanine (R04152, EC 2.6.1.37). Catalysed by 2-aminoethylphosphonate-pyruvate transaminase: phnW (POS17_4074).
* (2-Amino-1-hydroxyethyl)phosphonate => Glycine. (2-Amino-1-hydroxyethyl)phosphonate + Oxygen <=> Glycine + Orthophosphate (R10722, EC 1.13.11.78). Catalysed by 2-amino-1-hydroxyethylphosphonate dioxygenase (glycine-forming): POS17_5830.
